Glyoxylate and dicarboxylate metabolism in Salmonella enterica subsp enterica serovar Enteritidis str CDC 2010K 1580
Subsystem of AGORA2 Salmonella enterica subsp enterica serovar Enteritidis str CDC 2010K 1580, a genome-scale metabolic model of Salmonella enterica subsp enterica serovar Enteritidis str CDC 2010K 1580, version 2.01. It holds 11 reactions and 21 genes.

- Formamide + H2O -> Formate + Ammonium in the cytosol. formamidase (EC 3.5.1.49), no gene assigned.
- Formate + NAD+ -> CO2 + NADH in the cytosol. Formate Dehydrogenase (EC 1.2.1.2), encoded by SEEE1580_RS34235 or SEEE1580_RS0123190 or SEEE1580_RS34240 or (SEEE1580_RS25010 or SEEE1580_RS25005) or SEEE1580_RS25020 or SEEE1580_RS25015 or SEEE1580_RS25000.
- CoA + H+ + L-malate <-> Acetyl-CoA + glyoxylate + H2O in the cytosol. Glyoxylate synthase, reversible (EC 2.3.3.9), encoded by 882876.3.3778_44.peg.
- 2 glyoxylate + H+ -> 2-Hydroxy-3-oxopropanoate + CO2 in the cytosol. glyoxalate carboligase (EC 4.1.1.47), encoded by SEEE1580_RS29685.
- 3-hydroxypyruvate <-> 2-Hydroxy-3-oxopropanoate in the cytosol. hydroxypyruvate isomerase (EC 5.3.1.22), encoded by SEEE1580_RS44795 or SEEE1580_RS29690.
- 2-Hydroxy-3-oxopropanoate + H+ + NADH -> D-glycerate + NAD+ in the cytosol. tartronate semialdehyde reductase irreversible, encoded by SEEE1580_RS43110 or SEEE1580_RS29695.
- 2-Hydroxy-3-oxopropanoate + H+ + NADPH <-> D-glycerate + NADP+ in the cytosol. tartronate semialdehyde reductase, NADP (EC 1.1.1.60), encoded by SEEE1580_RS29695 or SEEE1580_RS43110.
- glyoxylate + H2O + NAD+ -> 2 H+ + NADH + oxalate(2-) in the cytosol. Glyoxylate Oxidase, encoded by SEEE1580_RS43695.
- H+ + (S)-lactaldehyde + NADH <-> (S)-propane-1,2-diol + NAD+ in the cytosol. lacaldehyde reductase (S-propane-1,2-diol forming) (EC 1.1.1.77), encoded by SEEE1580_RS44480.
- 2-phosphonatoglycolate(3-) + H2O -> glycolate + phosphate in the cytosol. Phosphoglycolate Phosphatase (EC 3.1.3.18), encoded by SEEE1580_RS39515.
- L-tartrate -> H2O + Oxaloacetate in the cytosol. L(+)-tartrate dehydratase (EC 4.2.1.32), encoded by SEEE1580_RS42600 or (SEEE1580_RS25245 or SEEE1580_RS47190 or SEEE1580_RS42595).

Genes: SEEE1580_RS34235, SEEE1580_RS0123190, SEEE1580_RS34240, SEEE1580_RS25010, SEEE1580_RS25005, SEEE1580_RS25020, SEEE1580_RS25015, SEEE1580_RS25000, SEEE1580_RS29685, SEEE1580_RS43695, 882876.3.3778_44.peg, SEEE1580_RS44795, SEEE1580_RS29690, SEEE1580_RS44480, SEEE1580_RS39515, SEEE1580_RS42600, SEEE1580_RS25245, SEEE1580_RS47190, SEEE1580_RS42595, SEEE1580_RS43110, SEEE1580_RS29695